Starch and sucrose metabolism in Staphylococcus aureus M0580
Subsystem of AGORA2 Staphylococcus aureus M0580, a genome-scale metabolic model of Staphylococcus aureus M0580, version 2.01. It holds 5 reactions and 3 genes.

reaction | equation | compartment | EC | gene rule | PMID
FFSD: beta-fructofuranosidase | H2O + Sucrose 6-phosphate -> D-Fructose + D-Glucose 6-phosphate | cytosol | 3.2.1.26 | - | -
MALT: Alpha-Glucosidase | H2O + Maltose -> 2 D-glucose | cytosol | 3.2.1.20 | U1Y_RS06975 | -
MALT6PH: maltose-6-phosphate hydrolase | H2O + Maltose 6-phosphate -> D-Glucose 6-phosphate + D-glucose | cytosol | 3.2.1.122 | - | -
MALTATr: maltose O-acetyltransferase | Acetyl-CoA + Maltose <-> Acetyl-maltose + CoA | cytosol | 2.3.1.79 | U1Y_RS12470 | -
TRE6PH: trehalose-6-phosphate hydrolase | H2O + alpha,alpha-Trehalose 6-phosphate -> D-Glucose 6-phosphate + D-glucose | cytosol | 3.2.1.93 | U1Y_RS15395 | -

Genes: U1Y_RS06975, U1Y_RS12470, U1Y_RS15395